Riboflavin metabolism in Gardnerella vaginalis ATCC 14018 = JCM 11026
Subsystem of 585528.15 (emmamglass/bacterialvaginosis_interactions), a genome-scale metabolic model of Gardnerella vaginalis ATCC 14018 = JCM 11026. It holds 4 reactions and 3 genes.
The model file names no subsystems; reactions are grouped by the subsystem or pathway that their identifiers have in BiGG, VMH, KEGG or MetaCyc, so a group may be only a fragment of its pathway.
The model names genes by KEGG entries, such as gvg:HMPREF0421_20346. These are probably homologs, not this organism's own genes.

reaction | equation | compartment | EC | gene rule | PMID
ATP:riboflavin 5'-phosphotransferase | Riboflavin + ATP <-> FMN + ADP | cytosol | 2.7.1.26 | gvg:HMPREF0421_20346 or sbr:SY1_23010 | -
ATP:FMN adenylyltransferase | ATP + FMN -> FAD + PPi | cytosol | 2.7.7.2 | gvg:HMPREF0421_20346 or sbr:SY1_23010 | -
5-amino-6-(5-phosphoribitylamino)uracil phosphatase | 5-Amino-6--5-phosphoribitylaminouracil + H2O -> 4--1-D-Ribitylamino-5-aminouracil + Phosphate | cytosol | 3.1.3.-, 3.1.3.104 | clt:CM240_0372 | -
FAD nucleotidohydrolase | FAD + H2O -> FMN + AMP + 2 H+ | cytosol | 3.6.1.18, 3.6.1.9 | - | -